Pathway: Galactose metabolism - Staphylococcus aureus subsp. aureus SA957 (CA-MRSA)
KEGG pathway sauu00052
Organism: Staphylococcus aureus subsp. aureus SA957 (CA-MRSA) (Prokaryotes > Bacteria > Bacilli > Staphylococcus)
Projected from a reference pathway through KEGG orthologs, so not all of it need apply to this organism.
Class: Metabolism > Carbohydrate metabolism

## Galactose degradation, Leloir pathway, galactose => alpha-D-glucose-1P (module M00632, partly present)
1. D-Galactose <=> alpha-D-Galactose (R10619, EC 5.1.3.3). Catalysed by aldose 1-epimerase: SA957_2168.
2. alpha-D-Galactose => alpha-D-Galactose 1-phosphate. Reaction R01092. No gene is listed for this step.
3. alpha-D-Galactose 1-phosphate + UDP-glucose <=> UDP-alpha-D-galactose + D-Glucose 1-phosphate. Reaction R00955. No gene is listed for this step.
4. UDP-alpha-D-galactose <=> UDP-glucose. UDP-glucose <=> UDP-alpha-D-galactose (R00291, EC 5.1.3.2). Catalysed by UDP-glucose 4-epimerase: SA957_0110.

## Further reactions
* D-Tagatose 6-phosphate <=> D-Tagatose 1,6-bisphosphate. D-Tagatose 6-phosphate + ATP <=> D-Tagatose 1,6-bisphosphate + ADP (R03236, EC 2.7.1.11, 2.7.1.144). Catalysed by 6-phosphofructokinase 1: pfkA (SA957_1642); tagatose 6-phosphate kinase: lacC (SA957_2032).
* D-Tagatose 1,6-bisphosphate <=> Glycerone phosphate + D-Glyceraldehyde 3-phosphate (R01069, EC 4.1.2.40). Catalysed by tagatose 1,6-diphosphate aldolase: lacD (SA957_2031).
* D-Tagatose 6-phosphate <=> D-Tagatose 1,6-bisphosphate. CTP + D-Tagatose 6-phosphate <=> CDP + D-Tagatose 1,6-bisphosphate (R03237, EC 2.7.1.11). Catalysed by 6-phosphofructokinase 1: pfkA.
* D-Tagatose 6-phosphate <=> D-Tagatose 1,6-bisphosphate. UTP + D-Tagatose 6-phosphate <=> UDP + D-Tagatose 1,6-bisphosphate (R03238, EC 2.7.1.11). Catalysed by 6-phosphofructokinase 1: pfkA.
* D-Tagatose 6-phosphate <=> D-Tagatose 1,6-bisphosphate. ITP + D-Tagatose 6-phosphate <=> IDP + D-Tagatose 1,6-bisphosphate (R03239, EC 2.7.1.11). Catalysed by 6-phosphofructokinase 1: pfkA.
* Galactitol => Galactitol 1-phosphate. Galactitol + Protein N(pi)-phospho-L-histidine <=> Galactitol 1-phosphate + Protein histidine (R05570, EC 2.7.1.200). Catalysed by galactitol PTS system EIIA component: SA957_0218; galactitol PTS system EIIB component: SA957_0219; galactitol PTS system EIIC component: SA957_0220.
* alpha-D-Glucose <=> alpha-D-Glucose 6-phosphate. ATP + alpha-D-Glucose <=> ADP + alpha-D-Glucose 6-phosphate (R01786, EC 2.7.1.2). Catalysed by glucokinase: glkA (SA957_1501).
* Lactose => Lactose 6'-phosphate. Protein N(pi)-phospho-L-histidine + Lactose <=> Protein histidine + Lactose 6'-phosphate (R04393, EC 2.7.1.207). Catalysed by lactose PTS system EIIA component: lacF (SA957_2030); lactose PTS system EIICB component: lacE (SA957_2029).
* Lactose 6'-phosphate => D-Galactose 6-phosphate. Lactose 6'-phosphate + H2O <=> beta-D-Glucose + D-Galactose 6-phosphate (R03256, EC 3.2.1.85). Catalysed by 6-phospho-beta-galactosidase: lacG (SA957_2028).
* D-Galactose 6-phosphate <=> D-Tagatose 6-phosphate (R03240, EC 5.3.1.26). Catalysed by galactose-6-phosphate isomerase: lacB (SA957_2033), lacA (SA957_2034).
* Sucrose => D-Glucose + D-Fructose. Sucrose + H2O <=> D-Fructose + D-Glucose (R00801, EC 3.2.1.20, 3.2.1.26). Catalysed by alpha-glucosidase: malA (SA957_1462); beta-fructofuranosidase: scrB (SA957_1881).
* Raffinose => Melibiose. Raffinose + H2O <=> Melibiose + D-Fructose (R02410, EC 3.2.1.26). Catalysed by beta-fructofuranosidase: scrB.
* Stachyose => D-Gal alpha 1->6D-Gal alpha 1->6D-Glucose. Stachyose + H2O <=> D-Gal alpha 1->6D-Gal alpha 1->6D-Glucose + D-Fructose (R03635, EC 3.2.1.26). Catalysed by beta-fructofuranosidase: scrB.
* D-Glucose 1-phosphate <=> UDP-glucose. UTP + D-Glucose 1-phosphate <=> Diphosphate + UDP-glucose (R00289, EC 2.7.7.9). Catalysed by UTP--glucose-1-phosphate uridylyltransferase: gtaB (SA957_2332).
* D-Glucose 1-phosphate <=> alpha-D-Glucose 6-phosphate (R00959, EC 5.4.2.2). Catalysed by phosphoglucomutase: SA957_2325.
